AGORA2 Bacteroides nov ERR1022361: Glutamate metabolism
Organism: Bacteroides nov ERR1022361
6 reactions and 10 genes.

1. glutamate racemase, EC 5.1.1.3
   D-Glutamate ⇌ L-glutamate  (cytosol)
   Genes: ERR1022361.contigs.RAST.CDS.548

2. Glutamine Synthetase, EC 6.3.1.2
   ATP + L-glutamate + Ammonium → ADP + L-glutamine + H+ + phosphate  (cytosol)
   Genes: ERR1022361.contigs.RAST.CDS.1323 or ERR1022361.contigs.RAST.CDS.2655

3. glutaminase, EC 1.4.1.13, 1.4.7.1, 3.5.1.2, 3.5.1.38, 4.3.3.6, 6.3.4.2, 6.3.5.2, 6.3.5.4, 6.3.5.5
   L-glutamine + H2O → L-glutamate + Ammonium  (cytosol)
   Genes: ERR1022361.contigs.RAST.CDS.1173

4. glutamate dehydrogenase (NAD), EC 1.4.1.4
   L-glutamate + H2O + NAD+ → 2-Oxoglutarate + H+ + NADH + Ammonium  (cytosol)
   Genes: ERR1022361.contigs.RAST.CDS.2761

5. glutamate dehydrogenase (NADP), EC 1.4.1.4
   L-glutamate + H2O + NADP+ ⇌ 2-Oxoglutarate + H+ + NADPH + Ammonium  (cytosol)
   Genes: ERR1022361.contigs.RAST.CDS.2761 or ERR1022361.contigs.RAST.CDS.2747

6. L-Glutamate:NADP+ oxidoreductase (transaminating), EC 1.4.1.13
   2 L-glutamate + NADP+ ⇌ 2-Oxoglutarate + L-glutamine + H+ + NADPH  (cytosol)
   Genes: (ERR1022361.contigs.RAST.CDS.3359 or ERR1022361.contigs.RAST.CDS.3667) and (ERR1022361.contigs.RAST.CDS.2965 or ERR1022361.contigs.RAST.CDS.3668)

Genes: ERR1022361.contigs.RAST.CDS.1323, ERR1022361.contigs.RAST.CDS.2655, ERR1022361.contigs.RAST.CDS.2761, ERR1022361.contigs.RAST.CDS.2747, ERR1022361.contigs.RAST.CDS.1173, ERR1022361.contigs.RAST.CDS.3359, ERR1022361.contigs.RAST.CDS.3667, ERR1022361.contigs.RAST.CDS.2965, ERR1022361.contigs.RAST.CDS.3668, ERR1022361.contigs.RAST.CDS.548